Bacteroides_vulgatus (ChildrenGutMicrobialGEMs): Pentose phosphate pathway
Organism: an organism that the file does not name
13 reactions.

- NADP + beta-D-Glucose 6-phosphate ⇌ H+ + NADPH + 6-phospho-D-glucono-1-5-lactone in the cytosol. beta-D-Glucose-6-phosphate:NADP+ 1-oxoreductase (EC 1.1.1.49), no gene assigned.
- H2O + 6-phospho-D-glucono-1-5-lactone → H+ + 6-Phospho-D-gluconate in the cytosol. 6-Phospho-D-glucono-1,5-lactone lactonohydrolase (EC 3.1.1.31), no gene assigned.
- NADP + 6-Phospho-D-gluconate → CO2 + NADPH + D-Ribulose5-phosphate in the cytosol. 6-Phospho-D-gluconate:NADP+ 2-oxidoreductase (decarboxylating) (EC 1.1.1.44), no gene assigned.
- D-Ribulose5-phosphate ⇌ D-Xylulose5-phosphate in the cytosol. D-Ribulose-5-phosphate 3-epimerase (EC 5.1.3.1), no gene assigned.
- Glyceraldehyde3-phosphate + Sedoheptulose7-phosphate ⇌ D-Xylulose5-phosphate + ribose-5-phosphate in the cytosol. Sedoheptulose-7-phosphate:D-glyceraldehyde-3-phosphate (EC 2.2.1.1), no gene assigned.
- ATP + D-Ribose ⇌ ADP + ribose-5-phosphate in the cytosol. ATP:D-ribose 5-phosphotransferase (EC 2.7.1.15), no gene assigned.
- ATP + ribose-5-phosphate ⇌ AMP + PRPP in the cytosol. ATP:D-ribose-5-phosphate pyrophosphotransferase (EC 2.7.6.1), no gene assigned.
- ribose-5-phosphate ⇌ D-Ribulose5-phosphate in the cytosol. D-Ribose-5-phosphate ketol-isomerase (EC 5.3.1.6), no gene assigned.
- ADP + deoxyribose-5-phosphate ⇌ ATP + Thyminose in the cytosol. Deoxyribokinase (EC 2.7.1.15), no gene assigned.
- ATP + 2-keto-3-deoxygluconate ⇌ ADP + 2-Keto-3-deoxy-6-phosphogluconate in the cytosol. ATP:2-dehydro-3-deoxy-D-gluconate 6-phosphotransferase (EC 2.7.1.45), no gene assigned.
- 2-Keto-3-deoxy-6-phosphogluconate ⇌ Glyceraldehyde3-phosphate + Pyruvate in the cytosol. 2-dehydro-3-deoxy-D-gluconate-6-phosphate (EC 4.1.2.-), no gene assigned.
- Glyceraldehyde3-phosphate + Sedoheptulose7-phosphate ⇌ D-fructose-6-phosphate + D-Erythrose4-phosphate in the cytosol. Sedoheptulose-7-phosphate:D-glyceraldehyde-3-phosphate (EC 2.2.1.2), no gene assigned.
- deoxyribose-5-phosphate ⇌ Acetaldehyde + Glyceraldehyde3-phosphate in the cytosol. 2-Deoxy-D-ribose-5-phosphate acetaldehyde-lyase (EC 4.1.2.4), no gene assigned.